One subsystem of PlantCellRBA_with_BIGGid (RBAgroup/RBA-models), a genome-scale metabolic model of Arabidopsis thaliana: 9 reactions and 7 genes.

- Cu+ [cytosol] + Adenosine triphosphate [cytosol] + H2O, water [cytosol] => Cu+ [chloroplast] + Adenosine diphosphate [cytosol] + Orthophosphate [cytosol] + H+, proton [cytosol]. Cu+ transport chloroplast, encoded by (PAA1) or (HMA1).
- Cu+ [chloroplast] + Adenosine triphosphate [chloroplast] + H2O, water [chloroplast] => Cu+ [lumen] + Adenosine diphosphate [chloroplast] + Orthophosphate [chloroplast] + H+, proton [chloroplast]. Cu+ transport thylakoid lumen, encoded by PAA2.
- K+ [cytosol] + H+, proton [chloroplast] <=> H+, proton [cytosol] + K+ [chloroplast]. K/H exchange chloroplast, encoded by CHX23.
- Ca2+ [cytosol] + Adenosine triphosphate [cytosol] + H2O, water [cytosol] => Ca2+ [chloroplast] + Adenosine diphosphate [cytosol] + Orthophosphate [cytosol] + H+, proton [cytosol]. Ca2+ transport chloroplast (EC 7.2.2.10), encoded by ACA1.
- Mg2+ [cytosol] <=> Mg [mitochondrion]. Mg2+ transport mitochondria, encoded by MGT5.
- Mn2+ [cytosol] <=> Mn [mitochondrion]. Mn2+ transport mitochondria, encoded by unknown_gene.
- Zn2+ [cytosol] <=> Zn [mitochondrion]. Zn2+ transport mitochondria, encoded by unknown_gene.
- Fe2+ [cytosol] <=> Fe [mitochondrion]. Fe2+ transport mitochondria, encoded by unknown_gene.
- Cu+ [cytosol] <=> Cu [mitochondrion]. Cu+ transport mitochondria, encoded by unknown_gene.

Genes: PAA1, HMA1, ACA1, CHX23, PAA2, MGT5, unknown_gene

Subsystem: Transport of ion